One subsystem of Lactobacillus salivarius strain LMG 14476 (Tjmoutinho/Lactobacillus), a genome-scale metabolic model of Ligilactobacillus salivarius: 7 reactions and 5 genes.
The model file names no subsystems; reactions are grouped by the subsystem or pathway that their identifiers have in BiGG, VMH, KEGG or MetaCyc, so a group may be only a fragment of its pathway.

1. alpha,alpha-Trehalose:orthophosphate beta-D-glucosyltransferase, EC 2.4.1.64
   Phosphate + TRHL ⇌ D-Glucose + beta-D-Glucose 1-phosphate  (cytosol)
   Genes: 1624__SBML_DOT0SBML_DOT__peg_._1366

2. Maltose:phosphate 1-beta-D-glucosyltransferase, EC 2.4.1.8
   Phosphate + Maltose ⇌ D-Glucose + beta-D-Glucose 1-phosphate  (cytosol)
   Genes: 1624__SBML_DOT0SBML_DOT__peg_._1366

3. alpha,alpha-Trehalose-6-phosphate phosphoglucohydrolase, EC 3.2.1.122, 3.2.1.93
   H2O + Trehalose 6-phosphate ⇌ D-Glucose + D-glucose-6-phosphate  (cytosol)
   Genes: 1624__SBML_DOT0SBML_DOT__peg_._1646

4. beta-D-Glucose 1-phosphate 1,6-phosphomutase, EC 5.4.2.6
   beta-D-Glucose 1-phosphate ⇌ beta-D-Glucose 6-phosphate  (cytosol)
   Genes: 1624__SBML_DOT0SBML_DOT__peg_._1365 or 1624__SBML_DOT0SBML_DOT__peg_._1365

5. cellobiose glucohydrolase, EC 3.2.1.21
   H2O + CELB → 2 beta-D-Glucose  (cytosol)
   Genes: 1624__SBML_DOT0SBML_DOT__peg_._932

6. 3-phospho-D-glyceroyl-phosphate:alpha-D-glucose-1-phosphate 6-phosphotransferase, EC 2.7.1.106
   H+ + Glucose-1-phosphate + 1,3-Bisphospho-D-glycerate ⇌ 3-Phosphoglycerate + alpha-D-glucose-1,6-biphosphate  (cytosol)
   Genes: 1624__SBML_DOT0SBML_DOT__peg_._862

7. cellobiose glucohydrolase, EC 3.2.1.21, 3.2.1.74
   H2O + CELB → 2 D-Glucose  (cytosol)
   Genes: 1624__SBML_DOT0SBML_DOT__peg_._932

Genes: 1624__SBML_DOT0SBML_DOT__peg_._1366, 1624__SBML_DOT0SBML_DOT__peg_._932, 1624__SBML_DOT0SBML_DOT__peg_._862, 1624__SBML_DOT0SBML_DOT__peg_._1365, 1624__SBML_DOT0SBML_DOT__peg_._1646

Subsystem: Starch and sucrose metabolism